Cardiolipin Biosynthesis CL(15:0/a-17:0/a-17:0/18:0) (SMP0222706)

Organism: Homo sapiens
Category: Metabolite Pathway / Metabolic

Summary:
Cardiolipin (CL) is an important component of the inner mitochondrial membrane where it constitutes about 20% of the total lipid composition. It is essential for the optimal function of numerous enzymes that are involved in mitochondrial energy metabolism (Wikipedia). Cardiolipin biosynthesis occurs mainly in the mitochondria, but there also exists an alternative synthesis route for CDP-diacylglycerol that takes place in the endoplasmic reticulum. This second route may supplement this pathway. All membrane-localized enzymes are coloured dark green in the image. First, dihydroxyacetone phosphate (or glycerone phosphate) from glycolysis is used by the cytosolic enzyme glycerol-3-phosphate dehydrogenase [NAD(+)] to synthesize sn-glycerol 3-phosphate. Second, the mitochondrial outer membrane enzyme glycerol-3-phosphate acyltransferase esterifies an acyl-group to the sn-1 position of sn-glycerol 3-phosphate to form 1-acyl-sn-glycerol 3-phosphate (lysophosphatidic acid or LPA). Third, the enzyme 1-acyl-sn-glycerol-3-phosphate acyltransferase converts LPA into phosphatidic acid (PA or 1,2-diacyl-sn-glycerol 3-phosphate) by esterifying an acyl-group to the sn-2 position of the glycerol backbone. PA is then transferred to the inner mitochondrial membrane to continue cardiolipin synthesis. Fourth, magnesium-dependent phosphatidate cytidylyltransferase catalyzes the conversion of PA into CDP-diacylglycerol. Fifth, CDP-diacylglycerol--glycerol-3-phosphate 3-phosphatidyltransferase synthesizes phosphatidylglycerophosphate (PGP). Sixth, phosphatidylglycerophosphatase and protein-tyrosine phosphatase dephosphorylates PGP to form phosphatidylglycerol (PG). Last, cardiolipin synthase catalyzes the synthesis of cardiolipin by transferring a phosphatidyl group from a second CDP-diacylglycerol to PG. It requires a divalent metal cation cofactor.

Reactions among these elements:
1. Dihydroxyacetone phosphate + NADH => Glycerol 3-phosphate + NAD; catalyst: Glycerol-3-phosphate dehydrogenase [NAD(+)], cytoplasmic (GPD1)
2. CDP-DG(15:0/15:0) + Glycerol 3-phosphate => PGP(15:0/15:0) + Cytidine monophosphate; catalyst: CDP-diacylglycerol--glycerol-3-phosphate 3-phosphatidyltransferase, mitochondrial

Proteins:
Glycerol-3-phosphate dehydrogenase [NAD(+)], cytoplasmic (GPD1, P21695); 1-Acyl-sn-glycerol-3-phosphate acyltransferase epsilon (AGPAT5, Q9NUQ2); Phosphatidate cytidylyltransferase 2 (CDS2, O95674); CDP-diacylglycerol--glycerol-3-phosphate 3-phosphatidyltransferase, mitochondrial (PGS1, Q32NB8); Phosphatidylglycerophosphatase and protein-tyrosine phosphatase 1 (PTPMT1, Q8WUK0); Cardiolipin synthase (CRLS1, Q9UJA2); Glycerol-3-phosphate acyltransferase

Genes in the diagram:
GPAM

Metabolites:
CDP-DG(15:0/15:0); Coenzyme A; Cytidine monophosphate; Cytidine triphosphate; Dihydroxyacetone phosphate; Glycerol 3-phosphate; Hydrogen Ion; LysoPA(15:0/0:0); NAD; NADH; Oleoyl-CoA; PA(15:0/15:0); PG(16:0/16:0); PGP(15:0/15:0); Phosphate; Pyrophosphate; Tetradecanoyl-CoA ; Water

References:
PMID 16678169, PMID 21173190, PMID 22409430, PMID 16460752, PMID 24549054, PMID 7772607, PMID 14702039, PMID 17974005